# Glycerolipid metabolism - Staphylococcus xylosus C2a
KEGG pathway sxo00561
Organism: Staphylococcus xylosus C2a (Prokaryotes > Bacteria > Bacilli > Staphylococcus)
Genes are placed on KEGG's reference pathway by orthology. The organism may not use every step.
Class: Metabolism > Lipid metabolism

Acylglycerol degradation (module M00098, partly present):
1) Triacylglycerol => 1,2-Diacyl-sn-glycerol. Triacylglycerol + H2O <=> 1,2-Diacyl-sn-glycerol + Fatty acid (R02250, EC 3.1.1.3). Catalysed by triacylglycerol lipase: SXYL_02472, lip (SXYL_00043).
2) 1,2-Diacyl-sn-glycerol => 1-Acylglycerol. 1,2-Diacyl-sn-glycerol + H2O <=> 1-Acylglycerol + Fatty acid (R02687, EC 3.1.1.3). Catalysed by triacylglycerol lipase: SXYL_02472, lip.
3) 1-Acylglycerol => Glycerol. Reaction R01351. No gene is listed for this step.

Further reactions:
- 1-Acyl-sn-glycerol 3-phosphate => Phosphatidate. Phosphatidate + CoA <=> 1-Acyl-sn-glycerol 3-phosphate + Acyl-CoA (R02241, EC 2.3.1.51). Catalysed by 1-acyl-sn-glycerol-3-phosphate acyltransferase: SXYL_01137.
- Glycerol => sn-Glycerol 3-phosphate. ATP + Glycerol <=> ADP + sn-Glycerol 3-phosphate (R00847, EC 2.7.1.30). Catalysed by glycerol kinase: glpK (SXYL_01577).
- Acyl phosphate + sn-Glycerol 3-phosphate => 1-Acyl-sn-glycerol 3-phosphate. Acyl phosphate + sn-Glycerol 3-phosphate <=> 1-Acyl-sn-glycerol 3-phosphate + Orthophosphate (R12241, EC 2.3.1.275). Catalysed by acyl phosphate:glycerol-3-phosphate acyltransferase: plsY (SXYL_01531).
- 1,2-Diacyl-sn-glycerol => Phosphatidate. ATP + 1,2-Diacyl-sn-glycerol <=> ADP + Phosphatidate (R02240, EC 2.7.1.107). Catalysed by diacylglycerol kinase (ATP): dagK (SXYL_00939).
- 1,2-Diacyl-sn-glycerol => 3-D-Glucosyl-1,2-diacylglycerol. UDP-glucose + 1,2-Diacyl-sn-glycerol <=> UDP + 3-D-Glucosyl-1,2-diacylglycerol (R02689, EC 2.4.1.315). Catalysed by processive 1,2-diacylglycerol beta-glucosyltransferase: ugtP (SXYL_01915).
- 3-D-Glucosyl-1,2-diacylglycerol => Diglucosyldiacylglycerol. 3-D-Glucosyl-1,2-diacylglycerol + UDP-glucose <=> Diglucosyldiacylglycerol + UDP (R04377, EC 2.4.1.315). Catalysed by processive 1,2-diacylglycerol beta-glucosyltransferase: ugtP.
- Diglucosyldiacylglycerol => Glycerophosphoglycoglycerolipid. Phosphatidylglycerol + Diglucosyldiacylglycerol <=> 1,2-Diacyl-sn-glycerol + Glycerophosphoglycoglycerolipid (R05081, EC 2.7.8.20). Catalysed by lipoteichoic acid synthase: ltaS (SXYL_02132).
- Digalactosyl-diacylglycerol => 1,2-Diacyl-3-beta-D-galactosyl-sn-glycerol. Digalactosyl-diacylglycerol + H2O <=> 1,2-Diacyl-3-beta-D-galactosyl-sn-glycerol + D-Galactose (R04470, EC 3.2.1.22). Catalysed by alpha-galactosidase: melA (SXYL_02578).
- alpha-Kojibiosyldiacylglycerol => Glycerophosphoglycoglycerolipid. Phosphatidylglycerol + alpha-Kojibiosyldiacylglycerol <=> 1,2-Diacyl-sn-glycerol + Glycerophosphoglycoglycerolipid (R10849, EC 2.7.8.20). Catalysed by lipoteichoic acid synthase: ltaS.
- Glycerone => Glycerone phosphate. Phosphoenolpyruvate + Glycerone <=> Pyruvate + Glycerone phosphate (R01012, EC 2.7.1.121). Catalysed by phosphoenolpyruvate---glycerone phosphotransferase subunit DhaK: dhaK (SXYL_02200), SXYL_00566; phosphoenolpyruvate---glycerone phosphotransferase subunit DhaL: dhaL (SXYL_02199), SXYL_00567; phosphoenolpyruvate---glycerone phosphotransferase subunit DhaM: dhaM (SXYL_02198).
- D-Glyceraldehyde <=> D-Glycerate. D-Glyceraldehyde + NAD+ + H2O <=> D-Glycerate + NADH + H+ (R01752, EC 1.2.1.3). Catalysed by aldehyde dehydrogenase (NAD+): SXYL_02614, SXYL_00811.
- D-Glycerate => 2-Phospho-D-glycerate. D-Glycerate + ATP <=> 2-Phospho-D-glycerate + ADP (R08572, EC 2.7.1.165). Catalysed by glycerate 2-kinase: SXYL_02106, SXYL_00204.
- Glycerol <=> D-Glyceraldehyde. Glycerol + NADP+ <=> D-Glyceraldehyde + NADPH + H+ (R01041, EC 1.1.1.2). Catalysed by alcohol dehydrogenase (NADP+): SXYL_02583.
- Acyl-[acyl-carrier protein] => Acyl phosphate. Acyl-[acyl-carrier protein] + Orthophosphate <=> Acyl phosphate + Acyl-carrier protein (R12240, EC 2.3.1.274). Catalysed by phosphate acyltransferase: plsX (SXYL_01656).
